2104.464 (emmamglass/PATHGENN): Glycine, serine and threonine metabolism
Organism: Mycoplasmoides pneumoniae
4 reactions and 5 genes.
The model file names no subsystems; reactions are grouped by the subsystem or pathway that their identifiers have in BiGG, VMH, KEGG or MetaCyc, so a group may be only a fragment of its pathway.
Gene identifiers with a prefix, such as mpn:MPN390, appear to be sequence matches in KEGG and can belong to other species.

- Dihydrolipolprotein + NAD <=> Lipoylprotein + NADH + H+ in the cytosol. dihydrolipoylprotein:NAD+ oxidoreductase (EC 1.8.1.4), encoded by mpn:MPN390.
- Creatine + H2O => Urea + Sarcosine in the cytosol. Creatine amidinohydrolase (EC 3.5.3.3), encoded by mamo:A6B35_32655 or ptp:RCA23_c24450.
- 4-Phospho-L-aspartate + NADPH + H+ <=> L-Aspartate4-semialdehyde + NADP + Phosphate in the cytosol. Aspartate-Semialdehyde Dehydrogenase (EC 1.2.1.11), encoded by kci:CKCE_0405.
- L-Serine + Tetrahydrofolate <=> H2O + Glycine + 5-10-Methylenetetrahydrofolate in the cytosol. 5,10-Methylenetetrahydrofolate:glycine hydroxymethyltransferase (EC 2.1.2.1), encoded by mpn:MPN576.

Genes: mpn:MPN390, mamo:A6B35_32655, ptp:RCA23_c24450, kci:CKCE_0405, mpn:MPN576